noradrenaline and adrenaline degradation in an organism or community that the file does not name
Subsystem of filtered-Reactions.tbl (DriesClose/Validation-PaRMMoSaHN), a genome-scale metabolic model of an organism or community that the file does not name. It holds 35 reactions and 6 genes.

1. Ethanol:NAD+ oxidoreductase (rxn00543_c0), EC 1.1.1.1
   NAD + Ethanol ⇌ H+ + NADH + Acetaldehyde  (cytosol)
   Genes: KDHFCO_12640

2. Glycerol:NAD+ oxidoreductase (rxn00763_c0), EC 1.1.1.1
   NAD + Glycerol ⇌ H+ + NADH + D-Glyceraldehyde  (cytosol)
   Genes: KDHFCO_01455 or KDHFCO_01865 or KDHFCO_06540 or KDHFCO_10675 or KDHFCO_12640

3. Retinol:NAD+ oxidoreductase (rxn01530_c0), EC 1.1.1.1
   NAD + Retinol ⇌ H+ + NADH + Retinal  (cytosol)
   Genes: KDHFCO_12640

4. Tryptamine:oxygen oxidoreductase(deaminating)(flavin-containing) (rxn01564_c0), EC 1.4.3.4, 1.4.3.9
   H2O + O2 + Tryptamine → NH3 + H2O2 + Indoleacetaldehyde  (cytosol)
   Genes: KDHFCO_01795

5. Propane-1,3-diol:NAD+ 1-oxidoreductase (rxn01710_c0), EC 1.1.1.1
   H+ + NADH + Propanal ⇌ NAD + Optal  (cytosol)
   Genes: KDHFCO_12640

6. Tyramine:oxygen oxidoreductase(deaminating)(flavin-containing) (rxn01715_c0), EC 1.4.3.4, 1.4.3.9
   H2O + O2 + Tyramine → NH3 + H2O2 + 4-Hydroxyphenylacetaldehyde  (cytosol)
   Genes: KDHFCO_01795

7. 4-Hydroxyphenylethanol:NAD+ oxidoreductase (rxn02996_c0), EC 1.1.1.1
   NAD + Tyrosol ⇌ H+ + NADH + 4-Hydroxyphenylacetaldehyde  (cytosol)
   Genes: KDHFCO_12640

8. Aminoacetone:oxygen oxidoreductase(deaminating)(flavin-containing) (rxn01833_c0), EC 1.4.3.4, 1.4.3.9
   H2O + O2 + Aminoacetone → NH3 + H2O2 + 2-Oxopropanal  (cytosol)
   Genes: KDHFCO_01795

9. 4-[(1R)-2-Amino-1-hydroxyethyl]-1,2-benzenediol:oxygen oxidoreductase(deaminating)(flavin-containing) (rxn01836_c0), EC 1.4.3.4, 1.4.3.9
   H2O + O2 + Arterenol → NH3 + H2O2 + 3,4-Dihydroxymandelaldehyde  (cytosol)
   Genes: KDHFCO_01795

10. 3,4-Dihydroxyphenylethyleneglycol:NAD+ oxidoreductase (rxn03333_c0), EC 1.1.1.1
   NAD + 3,4-Dihydroxyphenylethyleneglycol ⇌ H+ + NADH + 3,4-Dihydroxymandelaldehyde  (cytosol)
   Genes: KDHFCO_12640

11. Phenylethylalcohol:NAD+ oxidoreductase (rxn01902_c0), EC 1.1.1.1
   NAD + 2-phenylethanol ⇌ H+ + NADH + alpha-Tolualdehyde  (cytosol)
   Genes: KDHFCO_12640

12. Phenethylamine:oxygen oxidoreductase (deaminating) (rxn01903_c0), EC 1.4.3.4, 1.4.3.9
   H2O + O2 + Phenethylamine → NH3 + H2O2 + alpha-Tolualdehyde  (cytosol)
   Genes: KDHFCO_01795

13. 5-Hydroxytryptamine:oxygen oxidoreductase(deaminating)(flavin-containing) (rxn02081_c0), EC 1.4.3.4, 1.4.3.9
   H2O + O2 + Serotonin → NH3 + H2O2 + 5-Hydroxyindoleacetaldehyde  (cytosol)
   Genes: KDHFCO_01795

14. 4-[(1R)-1-Hydroxy-2-(methylamino)ethyl]-1,2-benzenediol:oxygen oxidoreductase(deaminating)(flavin-containing) (rxn02087_c0), EC 1.4.3.4, 1.4.3.9
   H2O + O2 + L-Adrenaline → H2O2 + Methanamine + 3,4-Dihydroxymandelaldehyde  (cytosol)
   Genes: KDHFCO_01795

15. N-Acetylputrescine:oxygen oxidoreductase(deaminating)(flavin-containing) (rxn02826_c0), EC 1.4.3.4, 1.4.3.9
   H2O + O2 + N-Acetylputrescine → NH3 + H2O2 + N4-Acetylaminobutanal  (cytosol)
   Genes: KDHFCO_01795

16. 4-(2-Aminoethyl)-1,2-benzenediol:oxygen oxidoreductase(deaminating)(flavin-containing) (rxn02993_c0), EC 1.4.3.4, 1.4.3.9
   H2O + O2 + Dopamine → NH3 + H2O2 + Protocatechuatealdehyde  (cytosol)
   Genes: KDHFCO_01795

17. N-Methylhistamine:oxygen oxidoreductase (deaminating) (copper-containing) (rxn03195_c0), EC 1.4.3.4, 1.4.3.9
   H2O + O2 + 3-Methylhistamine → NH3 + H2O2 + Methylimidazoleacetaldehyde  (cytosol)
   Genes: KDHFCO_01795

18. rxn03282 (rxn03282_c0), EC 1.1.1.1
   NAD + 5beta-Cholestane-3alpha,7alpha,26-triol ⇌ H+ + NADH + 3alpha,7alpha-Dihydroxy-5beta-cholestan-26-al  (cytosol)
   Genes: KDHFCO_12640

19. 3-Methoxytyramine:oxygen oxidoreductase (deaminating) (copper-containing) (rxn03342_c0), EC 1.4.3.4, 1.4.3.9
   H2O + O2 + 3-Methoxytyramine → NH3 + H2O2 + 3-Methoxy-4-hydroxyphenylacetaldehyde  (cytosol)
   Genes: KDHFCO_01795

20. L-Normetanephrine:oxygen oxidoreductase (deaminating) (copper-containing) (rxn03345_c0), EC 1.4.3.4, 1.4.3.9
   H2O + O2 + L-Normetanephrine → NH3 + H2O2 + 3-Methoxy-4-hydroxyphenylglycolaldehyde  (cytosol)
   Genes: KDHFCO_01795

21. L-Metanephrine:oxygen oxidoreductase (deaminating) (flavin-containing) (rxn03346_c0), EC 1.4.3.4, 1.4.3.9
   H2O + O2 + L-Metanephrine → H2O2 + Methanamine + 3-Methoxy-4-hydroxyphenylglycolaldehyde  (cytosol)
   Genes: KDHFCO_01795

22. 3-Hydroxykynurenamine:oxygen oxidoreductase(deaminating)(flavin-containing) (rxn03358_c0), EC 1.4.3.4, 1.4.3.9
   O2 + 3-Hydroxykynurenamine → NH3 + H2O2 + Quinoline-4,8-diol  (cytosol)
   Genes: KDHFCO_01795

23. 5-Hydroxykynurenamine:oxygen oxidoreductase(deaminating)(flavin-containing) (rxn03359_c0), EC 1.4.3.4, 1.4.3.9
   O2 + 5-Hydroxykynurenamine → NH3 + H2O2 + Quinoline-4,6-diol  (cytosol)
   Genes: KDHFCO_01795

24. 3-Methylbutanol:NAD(P) oxidoreductase (rxn03955_c0), EC 1.1.1.1
   NAD + Isoamyl alcohol ⇌ H+ + NADH + 3-Methylbutanal  (cytosol)
   Genes: KDHFCO_12640

25. 1-hydroxymethylnaphthalene:NAD+ oxidoreductase (rxn04726_c0), EC 1.1.1.1
   NAD + 1-Naphthalenemethanol ⇌ H+ + NADH + 1-Naphthaldehyde  (cytosol)
   Genes: KDHFCO_12640

26. (2-naphthyl)methanol:NAD+ oxidoreductase (rxn04736_c0), EC 1.1.1.1
   NAD + (2-Naphthyl)methanol ⇌ H+ + NADH + 2-Naphthaldehyde  (cytosol)
   Genes: KDHFCO_12640

27. Trichloroethanol:NAD+ oxidoreductase (rxn04908_c0), EC 1.1.1.1
   H+ + NADH + Chloral hydrate → H2O + NAD + Trichloroethanol  (cytosol)
   Genes: KDHFCO_12640

28. alcophosphamide:NAD+ oxidoreductase (rxn11809_c0), EC 1.1.1.1
   H+ + NADH + Aldophosphamide ⇌ NAD + Alcophosphamide  (cytosol)
   Genes: KDHFCO_12640

29. 2-phenyl-1,3-propanediol monocarbamate:NAD+ oxidoreductase (rxn11834_c0), EC 1.1.1.1
   NAD + 2-Phenyl-1,3-propanediol monocarbamate ⇌ H+ + NADH + 3-Carbamoyl-2-phenylpropionaldehyde  (cytosol)
   Genes: KDHFCO_12640

30. 4-hydroxy-5-phenyltetrahydro-1,3-oxazin-2-one:NAD+ oxidoreductase (rxn11838_c0), EC 1.1.1.1
   NAD + 4-Hydroxy-5-phenyltetrahydro-1,3-oxazin-2-one ⇌ H+ + NADH + 5-Phenyl-1,3-oxazinane-2,4-dione  (cytosol)
   Genes: KDHFCO_12640

31. didemethylcitalopram:oxygen oxidoreductase(deaminating)(flavin-containing) (rxn11875_c0), EC 1.4.3.4, 1.4.3.9
   H2O + O2 + Didemethylcitalopram → NH3 + H2O2 + Citalopram aldehyde  (cytosol)
   Genes: KDHFCO_01795

32. Citalopram:oxygen oxidoreductase(deaminating)(flavin-containing) (rxn12038_c0), EC 1.4.3.4, 1.4.3.9
   H2O + O2 + Citalopram → H2O2 + Citalopram aldehyde + (CH3)2NH  (cytosol)
   Genes: KDHFCO_01795

33. Demethylcitalopram:oxygen oxidoreductase(deaminating)(flavin-containing) (rxn12039_c0), EC 1.4.3.4, 1.4.3.9
   H2O + O2 + Demethylcitalopram → H2O2 + Methanamine + Citalopram aldehyde  (cytosol)
   Genes: KDHFCO_01795

34. trans-3-Chloro-2-propene-1-ol:NAD+ oxidoreductase (rxn14054_c0), EC 1.1.1.1
   NAD + trans-3-Chloro-2-propene-1-ol ⇌ H+ + NADH + 3-Chloroallyl aldehyde  (cytosol)
   Genes: KDHFCO_12640

35. cis-3-Chloro-2-propene-1-ol:NAD+ oxidoreductase (rxn14089_c0), EC 1.1.1.1
   NAD + cis-3-Chloro-2-propene-1-ol ⇌ H+ + NADH + cis-3-Chloroallyl aldehyde  (cytosol)
   Genes: KDHFCO_12640

Genes: KDHFCO_12640, KDHFCO_01455, KDHFCO_01865, KDHFCO_06540, KDHFCO_10675, KDHFCO_01795